One subsystem of AGORA 1.03 Bacillus subtilis str. 168, a genome-scale metabolic model of Bacillus subtilis str. 168: 82 reactions and 41 genes.

reaction | equation | compartment | EC | gene rule | PMID
R07384 | CMP + 2 H+ + Plasmenylethanolamine ⇌ 1-Alkenyl-2-acylglycerol + CDP-ethanolamine(1-) | cytosol | - | g.423.peg.116 | -
CDP-glycerol polyglycerophosphate glycerophosphotransferase | N-Acetyl-beta-D-mannosaminyl-1,4-N-acetyl-D- glucosaminyldiphosphoundecaprenol + 45 CDPglycerol ⇌ 45 CMP + 45 H+ + Prenol-45n teichoic acid | cytosol | - | g.423.peg.3290 and (g.423.peg.3736 or g.423.peg.3312) | -
D-alanine-polyphosphoribitol ligase | 45 D-alanine + 45 ATP + Prenol-45n teichoic acid → 45 AMP + 45 H2O + 45 Diphosphate + Prenol-45n teichoic acid-alanine substituted | cytosol | - | g.423.peg.3529 and g.423.peg.3776 and g.423.peg.3930 and g.423.peg.3359 | -
Teichoic acid D-alanine substituted export | Peptidoglycan polymer (n-1 subunits) + Prenol-45n teichoic acid-alanine substituted ⇌ glycerol teichoic acid (n=45), linked, D-ala substituted + Undecaprenyl phosphate | cytosol | - | g.423.peg.3500 and (g.423.peg.3422 or g.423.peg.3968) | -
UDP-N-acetylglucosamine:undecaprenylphosphate N-acetylglucosamine -1-phosphate transferase | UDP-N-acetyl-alpha-D-glucosamine(2-) + Undecaprenyl phosphate → UMP + Undecaprenyl diphospho N-acetyl-glucosamine | cytosol | - | g.423.peg.3552 | -
Minor teichoic acid synthesis (n=30) | H2O + 30 UDP-N-acetyl-D-galactosamine(2-) + 30 UDPglucose ⇌ minor teichoic acid (acetylgalactosamine glucose phosphate, n=30) + 30 UDP + 30 UMP | cytosol | - | g.423.peg.3420 or g.423.peg.3273 | -
teichuronic acid n=45 unlinked GalNAc-GlcA repeated | 45 UDP-N-acetyl-D-galactosamine(2-) + 45 UDP-D-glucuronate ⇌ 45 H+ + teichuronic acid (GlcA + GalNac, 45 repeating unit) + 45 UDP + 45 UMP | cytosol | - | g.423.peg.3609 and g.423.peg.3933 and g.423.peg.3260 and g.423.peg.3129 and g.423.peg.3338 and g.423.peg.3497 | -
phospho-N-acetylmuramoyl-pentapeptide-transferase (gamma-glutamate) | UDP-N-acetylmuramoyl-L-alanyl-gamma-D-glutamyl-L-lysyl-D-alanyl-D-alanine + Undecaprenyl phosphate → Undecaprenyl-diphospho-N-acetylmuramoyl-L-alanyl-gamma-D-glutamyl-L-lysyl-D-alanyl-D-alanine + UMP | cytosol | 2.7.8.13 | g.423.peg.116 | -
UDP-N-acetylglucosamine-N-acetylmuramyl-(pentapeptide)pyrophosphoryl-undecaprenol N-acetylglucosamine transferase | Undecaprenyl-diphospho-N-acetylmuramoyl-L-alanyl-gamma-D-glutamyl-L-lysyl-D-alanyl-D-alanine + UDP-N-acetyl-alpha-D-glucosamine(2-) → H+ + Undecaprenyl-diphospho-N-acetylmuramoyl-(N-acetylglucosamine)-L-alanyl-gamma-D-glutamyl-L-lysyl-D-alanyl-D-alanine + UDP | cytosol | 2.4.1.227 | g.423.peg.306 | -
glutamine synthetase (uaaGgla) | ATP + Ammonium + Undecaprenyl-diphospho-N-acetylmuramoyl-(N-acetylglucosamine)-L-alanyl-gamma-D-glutamyl-L-lysyl-D-alanyl-D-alanine → ADP + H+ + phosphate + Undecaprenyl-diphospho-N-acetylmuramoyl-(N-acetylglucosamine)-L-alanyl-D-isoglutaminyl-L-lysyl-D-alanyl-D-alanine | cytosol | 6.3.1.2, 6.3.5.- | g.423.peg.411 | -
phospho-N-acetylmuramoyl-pentapeptide-transferase (meso-2,6-diaminopimelate) | Undecaprenyl phosphate + UDP-N-acetylmuramoyl-L-alanyl-D-glutamyl-meso-2,6-diaminopimeloyl-D-alanyl-D-alanine → Undecaprenyl-diphospho-N-acetylmuramoyl-L-alanyl-D-glutamyl-meso-2,6-diaminopimeloyl-D-alanyl-D-alanine + UMP | cytosol | 2.7.8.13 | g.423.peg.116 | -
UDP-N-acetylglucosamine-N-acetylmuramyl-(pentapeptide)pyrophosphoryl-undecaprenol N-acetylglucosamine transferase | UDP-N-acetyl-alpha-D-glucosamine(2-) + Undecaprenyl-diphospho-N-acetylmuramoyl-L-alanyl-D-glutamyl-meso-2,6-diaminopimeloyl-D-alanyl-D-alanine → H+ + Undecaprenyl-diphospho-N-acetylmuramoyl-(N-acetylglucosamine)-L-ala-D-glu-meso-2,6-diaminopimeloyl-D-ala-D-ala + UDP | cytosol | 2.4.1.227 | g.423.peg.306 | -
glutamine synthetase (uaagmda) | ATP + Ammonium + Undecaprenyl-diphospho-N-acetylmuramoyl-(N-acetylglucosamine)-L-ala-D-glu-meso-2,6-diaminopimeloyl-D-ala-D-ala → ADP + H+ + phosphate + Undecaprenyl-diphospho-N-acetylmuramoyl-(N-acetylglucosamine)-L-alanyl-D-glutaminyl-meso-2,6-diaminopimeloyl-D-alanyl-D-alanine | cytosol | 6.3.1.2 | g.423.peg.411 | -
Peptidoglycan subunit synthesis | Peptidoglycan polymer (n-1 subunits) + H+ + Undecaprenyl-diphospho-N-acetylmuramoyl-(N-acetylglucosamine)-L-ala-D-glu-meso-2,6-diaminopimeloyl-D-ala-D-ala → Peptidoglycan polymer (n subunits) + CO2 + Undecaprenyl diphosphate | cytosol | - | g.423.peg.2360 or g.423.peg.728 or g.423.peg.1818 | -
undecaprenyl-diphosphatase | H2O + Undecaprenyl diphosphate → H+ + phosphate + Undecaprenyl phosphate | cytosol | - | g.423.peg.2883 | -
Teichoic acid glucose substituted export | Peptidoglycan polymer (n-1 subunits) + Prenol-45n teichoic acid-glucose substituted ⇌ glycerol teichoic acid (n=45), linked, glucose substituted + Undecaprenyl phosphate | cytosol | - | g.423.peg.3500 and (g.423.peg.3968 or g.423.peg.3422) | -
Teichoic acid unsubstituted export | Peptidoglycan polymer (n-1 subunits) + Prenol-45n teichoic acid ⇌ glycerol teichoic acid (n=45), linked, unsubstituted + Undecaprenyl phosphate | cytosol | - | (g.423.peg.3422 or g.423.peg.3968) and g.423.peg.3500 | -
Polyglycerol-phosphate alpha-glucosyltransferase | Prenol-45n teichoic acid + 45 UDPglucose ⇌ 45 H+ + Prenol-45n teichoic acid-glucose substituted + 45 UDP | cytosol | - | g.423.peg.3201 | -
Ethanolamine ammonia-lyase | Ethanolamine → acetaldehyde + Ammonium | cytosol | 4.3.1.7 | g.423.peg.3775 | -
glucosamine-1-phosphate N-acetyltransferase | Acetyl-CoA + D-Glucosamine 1-phosphate → N-Acetyl-D-glucosamine 1-phosphate + CoA + H+ | cytosol | 2.3.1.157, 2.3.1.4 | 224308.1.peg.50 | -
glutamine synthetase (uaaAgld) | ATP + Ammonium + Undecaprenyl-diphospho-N-acetylmuramoyl-(N-acetylglucosamine)-L-alanyl-D-glutamyl-L-lysyl-D-alanyl-D-alanine → ADP + H+ + phosphate + Undecaprenyl-diphospho-N-acetylmuramoyl-(N-acetylglucosamine)-L-alanyl-D-glutaminyl-L-lysyl-D-alanyl-D-alanine | cytosol | 6.3.1.2 | g.423.peg.411 | -
Hexadecanoyl(palmitoyl)-glycerol-3-phosphate O-acyltransferase | Glycerol 3-phosphate + fa6coa,Iso-C16:0 CoA Isohexadecanoyl-CoA ⇌ 1-hexadecanoyl-sn-glycerol 3-phosphate + CoA | cytosol | - | g.423.peg.156 and g.423.peg.1970 | -
isoheptadecanoyl-UDP-glucosyltransferase (monoglucosyl) | 1,2-Diisoheptadecanoyl-sn-glycerol + UDPglucose ⇌ H+ + Monoglucosyl-1,2 diisoheptadecanoylglycerol + UDP | cytosol | - | g.423.peg.982 or g.423.peg.1652 | -
isoheptadecanoyl-UDP-glucosyltransferase (diglucosyl) | Monoglucosyl-1,2 diisoheptadecanoylglycerol + UDPglucose ⇌ Diglucosyl-1,2 diisoheptadecanoylglycerol + H+ + UDP | cytosol | - | g.423.peg.982 or g.423.peg.1652 | -
isoheptadecanoyl-lipoteichoic acid synthesis (n=24), linked, unsubstituted | 24 CDPglycerol + Diglucosyl-1,2 diisoheptadecanoylglycerol ⇌ 24 CMP + 24 H+ + Isoheptadecanoyllipoteichoic acid (n=24), linked, unsubstituted | cytosol | - | g.423.peg.3736 or g.423.peg.3312 | -
Isoheptadecanoyl-lipoteichoic acid synthesis n=24 linked glucose substituted | Isoheptadecanoyllipoteichoic acid (n=24), linked, unsubstituted + 24 UDPglucose ⇌ 24 H+ + Isoheptadecanoyllipoteichoic acid (n=24), linked, glucose substituted + 24 UDP | cytosol | - | g.423.peg.3201 | -
Isoheptadecanoyl-lipoteichoic acid synthesis n=24 unlinked D-alanine substituted | 24 D-alanine + 24 ATP + Isoheptadecanoyllipoteichoic acid (n=24), linked, unsubstituted → 24 AMP + 24 H2O + Isoheptadecanoyllipoteichoic acid (n=24), linked, D-alanine substituted + 24 Diphosphate | cytosol | - | g.423.peg.3776 | -
isoheptadecanoyl-lipoteichoic acid synthesis (n=24), linked, N-acetylglucosamine substituted | Isoheptadecanoyllipoteichoic acid (n=24), linked, unsubstituted + 24 UDP-N-acetyl-alpha-D-glucosamine(2-) ⇌ 24 H+ + Isoheptadecanoyllipoteichoic acid (n=24), linked, N-acetyl-D-glucosamine + 24 UDP | cytosol | - | g.423.peg.3552 | -
isopentadecanoyl-UDP-glucosyltransferase (monoglucosyl) | 1,2-Diisopentadecanoyl-sn-glycerol + UDPglucose ⇌ H+ + Monoglucosyl-1,2 diisopentadecanoylglycerol + UDP | cytosol | - | g.423.peg.1652 or g.423.peg.982 | -
isopentadecanoyl-UDP-glucosyltransferase (diglucosyl) | Monoglucosyl-1,2 diisopentadecanoylglycerol + UDPglucose ⇌ Diglucosyl-1,2 diisopentadecanoylglycerol + H+ + UDP | cytosol | - | g.423.peg.1652 or g.423.peg.982 | -
isopentadecanoyl-lipoteichoic acid synthesis (n=24), linked, unsubstituted | 24 CDPglycerol + Diglucosyl-1,2 diisopentadecanoylglycerol ⇌ 24 CMP + 24 H+ + Isopentadecanoyllipoteichoic acid (n=24), linked, unsubstituted | cytosol | - | g.423.peg.3736 or g.423.peg.3312 | -
Isopentadecanoyl-lipoteichoic acid synthesis n=24 linked glucose substituted | Isopentadecanoyllipoteichoic acid (n=24), linked, unsubstituted + 24 UDPglucose ⇌ 24 H+ + Isopentadecanoyllipoteichoic acid (n=24), linked, glucose substituted + 24 UDP | cytosol | - | g.423.peg.3201 | -
Isopentadecanoyl-lipoteichoic acid synthesis n=24 unlinked D-alanine substituted | 24 D-alanine + 24 ATP + Isopentadecanoyllipoteichoic acid (n=24), linked, unsubstituted → 24 AMP + 24 H2O + Isopentadecanoyllipoteichoic acid (n=24), linked, D-alanine substituted + 24 Diphosphate | cytosol | - | g.423.peg.3776 | -
isopentadecanoyl-lipoteichoic acid synthesis (n=24), linked, N-acetylglucosamine substituted | Isopentadecanoyllipoteichoic acid (n=24), linked, unsubstituted + 24 UDP-N-acetyl-alpha-D-glucosamine(2-) ⇌ 24 H+ + Isopentadecanoyllipoteichoic acid (n=24), linked, N-acetyl-D-glucosamine + 24 UDP | cytosol | - | g.423.peg.3552 | -
isotetradecanoyl-UDP-glucosyltransferase (monoglucosyl) | 1,2-Diisotetradecanoyl-sn-glycerol + UDPglucose ⇌ H+ + Monoglucosyl-1,2 diisotetradecanoylglycerol + UDP | cytosol | - | g.423.peg.1652 or g.423.peg.982 | -
isotetradecanoyl-UDP-glucosyltransferase (diglucosyl) | Monoglucosyl-1,2 diisotetradecanoylglycerol + UDPglucose ⇌ Diglucosyl-1,2 diisotetradecanoylglycerol + H+ + UDP | cytosol | - | g.423.peg.982 or g.423.peg.1652 | -
isotetradecanoyl-lipoteichoic acid synthesis (n=24), linked, unsubstituted | 24 CDPglycerol + Diglucosyl-1,2 diisotetradecanoylglycerol ⇌ 24 CMP + 24 H+ + Isotetradecanoyllipoteichoic acid (n=24), linked, unsubstituted | cytosol | - | g.423.peg.3736 or g.423.peg.3312 | -
Isotetradecanoyl-lipoteichoic acid synthesis n=24 linked glucose substituted | Isotetradecanoyllipoteichoic acid (n=24), linked, unsubstituted + 24 UDPglucose ⇌ 24 H+ + Isotetradecanoyllipoteichoic acid (n=24), linked, glucose substituted + 24 UDP | cytosol | - | g.423.peg.3201 | -
Isotetradecanoyl-lipoteichoic acid synthesis n=24 unlinked D-alanine substituted | 24 D-alanine + 24 ATP + Isotetradecanoyllipoteichoic acid (n=24), linked, unsubstituted → 24 AMP + 24 H2O + Isotetradecanoyllipoteichoic acid (n=24), linked, D-alanine substituted + 24 Diphosphate | cytosol | - | g.423.peg.3776 | -
isotetradecanoyl-lipoteichoic acid synthesis (n=24), linked, N-acetylglucosamine substituted | Isotetradecanoyllipoteichoic acid (n=24), linked, unsubstituted + 24 UDP-N-acetyl-alpha-D-glucosamine(2-) ⇌ 24 H+ + Isotetradecanoyllipoteichoic acid (n=24), linked, N-acetyl-D-glucosamine + 24 UDP | cytosol | - | g.423.peg.3552 | -
isohexadecanoyl-UDP-glucosyltransferase (monoglucosyl) | 1,2-Diisohexadecanoyl-sn-glycerol + UDPglucose ⇌ H+ + Monoglucosyl-1,2 diisohexadecanoylglycerol + UDP | cytosol | - | g.423.peg.1652 or g.423.peg.982 | -
isohexadecanoyl-UDP-glucosyltransferase (diglucosyl) | Monoglucosyl-1,2 diisohexadecanoylglycerol + UDPglucose ⇌ Diglucosyl-1,2 diisohexadecanoylglycerol + H+ + UDP | cytosol | - | g.423.peg.1652 or g.423.peg.982 | -
isohexadecanoyl-lipoteichoic acid synthesis (n=24), linked, unsubstituted | 24 CDPglycerol + Diglucosyl-1,2 diisohexadecanoylglycerol ⇌ 24 CMP + 24 H+ + Isohexadecanoyllipoteichoic acid (n=24), linked, unsubstituted | cytosol | - | g.423.peg.3736 or g.423.peg.3312 | -
Isohexadecanoyl-lipoteichoic acid synthesis n=24 linked glucose substituted | Isohexadecanoyllipoteichoic acid (n=24), linked, unsubstituted + 24 UDPglucose ⇌ 24 H+ + Isohexadecanoyllipoteichoic acid (n=24), linked, glucose substituted + 24 UDP | cytosol | - | g.423.peg.3201 | -
Isohexadecanoyl-lipoteichoic acid synthesis n=24 unlinked D-alanine substituted | 24 D-alanine + 24 ATP + Isohexadecanoyllipoteichoic acid (n=24), linked, unsubstituted → 24 AMP + 24 H2O + Isohexadecanoyllipoteichoic acid (n=24), linked, D-alanine substituted + 24 Diphosphate | cytosol | - | g.423.peg.3776 | -
isohexadecanoyl-lipoteichoic acid synthesis (n=24), linked, N-acetylglucosamine substituted | Isohexadecanoyllipoteichoic acid (n=24), linked, unsubstituted + 24 UDP-N-acetyl-alpha-D-glucosamine(2-) ⇌ 24 H+ + Isohexadecanoyllipoteichoic acid (n=24), linked, N-acetyl-D-glucosamine + 24 UDP | cytosol | - | g.423.peg.3552 | -
Myristoyl-UDP-glucosyltransferase monoglucosyl | 1,2-Diacyl-sn-glycerol (ditetradecanoyl, n-C14:0) + UDPglucose ⇌ H+ + Monoglucosyl-1,2 dimyristoylglycerol + UDP | cytosol | - | g.423.peg.982 or g.423.peg.1652 | -
Myristoyl-UDP-glucosyltransferase diglucosyl | Monoglucosyl-1,2 dimyristoylglycerol + UDPglucose ⇌ Diglucosyl-1,2 dimyristoylglycerol + H+ + UDP | cytosol | - | g.423.peg.982 or g.423.peg.1652 | -
myristoyl-lipoteichoic acid synthesis (n=24), linked, unsubstituted | 24 CDPglycerol + Diglucosyl-1,2 dimyristoylglycerol ⇌ 24 CMP + 24 H+ + Myristoyllipoteichoic acid (n=24), linked, unsubstituted | cytosol | - | g.423.peg.3736 or g.423.peg.3312 | -
Myristoyl-lipoteichoic acid synthesis n=24 linked glucose substituted | Myristoyllipoteichoic acid (n=24), linked, unsubstituted + 24 UDPglucose ⇌ 24 H+ + Myristoyllipoteichoic acid (n=24), linked, glucose substituted + 24 UDP | cytosol | - | g.423.peg.3201 | -
Myristoyl-lipoteichoic acid synthesis n=24 unlinked D-alanine substituted | 24 D-alanine + 24 ATP + Myristoyllipoteichoic acid (n=24), linked, unsubstituted → 24 AMP + 24 H2O + Myristoyllipoteichoic acid (n=24), linked, D-alanine substituted + 24 Diphosphate | cytosol | - | g.423.peg.3776 | -
myristoyl-lipoteichoic acid synthesis (n=24), linked, N-acetylglucosamine substituted | Myristoyllipoteichoic acid (n=24), linked, unsubstituted + 24 UDP-N-acetyl-alpha-D-glucosamine(2-) ⇌ 24 H+ + Myristoyllipoteichoic acid (n=24), linked, N-acetyl-D-glucosamine + 24 UDP | cytosol | - | g.423.peg.3552 | -
phosphoglucosamine mutase | D-Glucosamine 1-phosphate ⇌ D-Glucosamine 6-phosphate | cytosol | 5.4.2.10 | 224308.1.peg.177 | -
Palmitoyl-UDP-glucosyltransferase monoglucosyl | 1,2-Diacyl-sn-glycerol (dihexadecanoyl, n-C16:0) + UDPglucose ⇌ H+ + Monoglucosyl-1,2 dipalmitoylglycerol + UDP | cytosol | - | g.423.peg.982 or g.423.peg.1652 | -
Palmitoyl-UDP-glucosyltransferase diglucosyl | Monoglucosyl-1,2 dipalmitoylglycerol + UDPglucose ⇌ Diglucosyl-1,2 dipalmitoylglycerol + H+ + UDP | cytosol | - | g.423.peg.1652 or g.423.peg.982 | -
palmitoyl-lipoteichoic acid synthesis (n=24), linked, unsubstituted | 24 CDPglycerol + Diglucosyl-1,2 dipalmitoylglycerol ⇌ 24 CMP + 24 H+ + Palmitoyllipoteichoic acid (n=24), linked, unsubstituted | cytosol | - | g.423.peg.3312 or g.423.peg.3736 | -
Palmitoyl-lipoteichoic acid synthesis n=24 linked glucose substituted | Palmitoyllipoteichoic acid (n=24), linked, unsubstituted + 24 UDPglucose ⇌ 24 H+ + Palmitoyllipoteichoic acid (n=24), linked, glucose substituted + 24 UDP | cytosol | - | g.423.peg.3201 | -
Palmitoyl-lipoteichoic acid synthesis n=24 unlinked D-alanine substituted | 24 D-alanine + 24 ATP + Palmitoyllipoteichoic acid (n=24), linked, unsubstituted → 24 AMP + 24 H2O + Palmitoyllipoteichoic acid (n=24), linked, D-alanine substituted + 24 Diphosphate | cytosol | - | g.423.peg.3776 | -
palmitoyl-lipoteichoic acid synthesis (n=24), linked, N-acetylglucosamine substituted | Palmitoyllipoteichoic acid (n=24), linked, unsubstituted + 24 UDP-N-acetyl-alpha-D-glucosamine(2-) ⇌ 24 H+ + Palmitoyllipoteichoic acid (n=24), linked, N-acetyl-D-glucosamine + 24 UDP | cytosol | - | g.423.peg.3552 | -
Stearoyl-glycerol-3-phosphate O-acyltransferase | Glycerol 3-phosphate + Stearoyl-CoA (n-C18:0CoA) → 1-octadecanoyl-sn-glycerol 3-phosphate + CoA | cytosol | - | g.423.peg.1970 and g.423.peg.156 | -
Stearoyl-UDP-glucosyltransferase monoglucosyl | 1,2-Diacyl-sn-glycerol (dioctadecanoyl, n-C18:0) + UDPglucose → H+ + Monoglucosyl-1,2 distearoylglycerol + UDP | cytosol | - | g.423.peg.1652 or g.423.peg.982 | -
Stearoyl-UDP-glucosyltransferase diglucosyl | Monoglucosyl-1,2 distearoylglycerol + UDPglucose → Diglucosyl-1,2 distearoylglycerol + H+ + UDP | cytosol | - | g.423.peg.982 or g.423.peg.1652 | -
stearoyl-lipoteichoic acid synthesis (n=24), linked, unsubstituted | 24 CDPglycerol + Diglucosyl-1,2 distearoylglycerol ⇌ 24 CMP + 24 H+ + Stearoyllipoteichoic acid (n=24), linked, unsubstituted | cytosol | - | g.423.peg.3312 or g.423.peg.3736 | -
Stearoyl-lipoteichoic acsd synthesis n=24 linked glucose substituted | Stearoyllipoteichoic acid (n=24), linked, unsubstituted + 24 UDPglucose ⇌ 24 H+ + Stearoyllipoteichoic acid (n=24), linked, glucose substituted + 24 UDP | cytosol | - | g.423.peg.3201 | -
Stearoyl-lipoteichoic acid synthesis n=24 unlinked D-alanine substituted | 24 D-alanine + 24 ATP + Stearoyllipoteichoic acid (n=24), linked, unsubstituted → 24 AMP + 24 H2O + 24 Diphosphate + Stearoyllipoteichoic acid (n=24), linked, D-alanine substituted | cytosol | - | g.423.peg.3776 | -
stearoyl-lipoteichoic acid synthesis (n=24), linked, N-acetylglucosamine substituted | Stearoyllipoteichoic acid (n=24), linked, unsubstituted + 24 UDP-N-acetyl-alpha-D-glucosamine(2-) ⇌ 24 H+ + Stearoyllipoteichoic acid (n=24), linked, N-acetyl-D-glucosamine + 24 UDP | cytosol | - | g.423.peg.3552 | -
Tetradecanoyl-CoA(myristoyl)-glycerol-3-phosphate O-acyltransferase | Glycerol 3-phosphate + Tetradecanoyl-CoA (n-C14:0CoA) ⇌ 1-tetradecanoyl-sn-glycerol 3-phosphate + CoA | cytosol | - | g.423.peg.156 and g.423.peg.1970 | -
DTDP-4-Dehydrorhamnose 3, 5-Epimerase | dTDP-4-dehydro-6-deoxy-alpha-D-glucose(2-) → dTDP-4-dehydro-6-deoxy-L-mannose(2-) | cytosol | 5.1.3.13 | g.423.peg.3271 | -
anteisopentadecanoyl-lipoteichoic acid synthesis (n=24), linked, unsubstituted | 24 CDPglycerol + Diglucosyl-1,2 dianteisopentadecanoylglycerol ⇌ Anteisopentadecanoyllipoteichoic acid (n=24), linked, unsubstituted + 24 CMP + 24 H+ | cytosol | - | g.423.peg.3312 or g.423.peg.3736 | -
Anteisopentadecanoyl-lipoteichoic acid synthesis n=24 linked glucose substituted | Anteisopentadecanoyllipoteichoic acid (n=24), linked, unsubstituted + 24 UDPglucose ⇌ Anteisopentadecanoyllipoteichoic acid (n=24), linked, glucose substituted + 24 H+ + 24 UDP | cytosol | - | g.423.peg.3201 | -
Anteisopentadecanoyl-lipoteichoic acid synthesis n=24 unlinked D-alanine substituted | Anteisopentadecanoyllipoteichoic acid (n=24), linked, unsubstituted + 24 D-alanine + 24 ATP → Anteisopentadecanoyllipoteichoic acid (n=24), linked, D-alanine substituted + 24 AMP + 24 H2O + 24 Diphosphate | cytosol | - | g.423.peg.3776 | -
anteisopentadecanoyl-lipoteichoic acid synthesis (n=24), linked, N-acetylglucosamine substituted | Anteisopentadecanoyllipoteichoic acid (n=24), linked, unsubstituted + 24 UDP-N-acetyl-alpha-D-glucosamine(2-) ⇌ Anteisopentadecanoyllipoteichoic acid (n=24), linked, N-acetyl-D-glucosamine + 24 H+ + 24 UDP | cytosol | - | g.423.peg.3552 | -
anteisoheptadecanoyl-lipoteichoic acid synthesis (n=24), linked, unsubstituted | 24 CDPglycerol + Diglucosyl-1,2 dianteisoheptadecanoylglycerol ⇌ Anteisoheptadecanoyllipoteichoic acid (n=24), linked, unsubstituted + 24 CMP + 24 H+ | cytosol | - | g.423.peg.3312 or g.423.peg.3736 | -
Anteisoheptadecanoyl-lipoteichoic acid synthesis n=24 linked glucose substituted | Anteisoheptadecanoyllipoteichoic acid (n=24), linked, unsubstituted + 24 UDPglucose ⇌ Anteisoheptadecanoyllipoteichoic acid (n=24), linked, glucose substituted + 24 H+ + 24 UDP | cytosol | - | g.423.peg.3201 | -
Anteisoheptadecanoyl-lipoteichoic acid synthesis n=24 unlinked D-alanine substituted | Anteisoheptadecanoyllipoteichoic acid (n=24), linked, unsubstituted + 24 D-alanine + 24 ATP → Anteisoheptadecanoyllipoteichoic acid (n=24), linked, D-alanine substituted + 24 AMP + 24 H2O + 24 Diphosphate | cytosol | - | g.423.peg.3776 | -
anteisoheptadecanoyl-lipoteichoic acid synthesis (n=24), linked, N-acetylglucosamine substituted | Anteisoheptadecanoyllipoteichoic acid (n=24), linked, unsubstituted + 24 UDP-N-acetyl-alpha-D-glucosamine(2-) ⇌ Anteisoheptadecanoyllipoteichoic acid (n=24), linked, N-acetyl-D-glucosamine + 24 H+ + 24 UDP | cytosol | - | g.423.peg.3552 | -
UDP-N-acetylenolpyruvoylglucosamine reductase | H+ + NADPH + UDP-N-acetyl-3-O-(1-carboxyvinyl)-D-glucosamine → NADP+ + UDP-N-acetylmuramate | cytosol | 1.3.1.98 | g.423.peg.702 | -
UDP-N-acetylmuramoyl-L-alanine synthetase | L-alanine + ATP + UDP-N-acetylmuramate → ADP + H+ + phosphate + UDP-N-acetylmuramoyl-L-alanine | cytosol | 6.3.2.8 | g.423.peg.2413 | -
UDP-N-acetylmuramoyl-L-alanyl-D-glutamate synthetase | ATP + D-Glutamate + UDP-N-acetylmuramoyl-L-alanine → ADP + H+ + phosphate + UDP-N-acetylmuramoyl-L-alanyl-D-glutamate | cytosol | 6.3.2.9 | g.423.peg.228 | -
UDP-N-acetylmuramoyl-L-alanyl-D-glutamyl-meso-2,6-diaminopimelate synthetase | meso-2,6-Diaminoheptanedioate + ATP + UDP-N-acetylmuramoyl-L-alanyl-D-glutamate → ADP + H+ + phosphate + UDP-N-acetylmuramoyl-L-alanyl-D-gamma-glutamyl-meso-2,6-diaminopimelate | cytosol | 6.3.2.13 | g.423.peg.206 | -
UDP-N-acetylmuramoyl-L-alanyl-D-glutamyl-meso-2,6-diaminopimeloyl-D-alanyl-D-alanine synthetase | D-Alanyl-D-alanine + ATP + UDP-N-acetylmuramoyl-L-alanyl-D-gamma-glutamyl-meso-2,6-diaminopimelate → ADP + H+ + phosphate + UDP-N-acetylmuramoyl-L-alanyl-D-glutamyl-meso-2,6-diaminopimeloyl-D-alanyl-D-alanine | cytosol | 6.3.2.10 | g.423.peg.3990 | -
Undecaprenyl diphosphate synthase | Farnesyl diphosphate + 8 Isopentenyl diphosphate → 8 Diphosphate + Undecaprenyl diphosphate | cytosol | 2.5.1, 2.5.1.31, 2.5.1. | g.423.peg.377 | -

Subsystem: Cell wall biosynthesis